One subsystem of L_lactis_NZ9000 (DriesClose/Validation-PaRMMoSaHN), a genome-scale metabolic model of an organism or community that the file does not name: 21 reactions and 2 genes.

1. CDP-choline:1,2-diacyl-sn-glycerol cholinephosphotransferase, EC 2.7.8.2, 2.7.8.16
   CDPcholine + 1,2-Diacyl-sn-glycerol → H+ + CMP + Lecithin  (cytosol)
   Genes: KDHFCO_10255

2. Acyl-CoA:2-acyl-sn-glycerol-3-phosphate O-acyltransferase, EC 2.3.1.51
   Acyl-CoA + 2-Acyl-sn-glycerol 3-phosphate → H+ + CoA + 1,2-diacyl-sn-glycerol 3-phosphate  (cytosol)
   Genes: KDHFCO_00630

3. CDP-choline:1-alkyl-2-acetylglycerol cholinephosphotransferase, EC 2.7.8.2, 2.7.8.16
   CDPcholine + 1-Alkyl-2-acetyl-sn-glycerol ⇌ H+ + CMP + 2-Acetyl-1-alkyl-sn-glycero-3-phosphocholine  (cytosol)
   Genes: KDHFCO_10255

4. CMP-N-trimethyl-2-aminoethylphosphonate:1,2-diacylglycerol cholinephosphotransferase, EC 2.7.8.2, 2.7.8.16
   CMP-2-trimethylaminoethylphosphonate + 1,2-Diacyl-sn-glycerol ⇌ H+ + CMP + Diacylglyceryl-2-trimethylaminoethylphosphonate  (cytosol)
   Genes: KDHFCO_10255

5. rxn07266, EC 2.7.8.2, 2.7.8.16
   CDPcholine + 1-Alkyl-2-acylglycerol ⇌ H+ + CMP + 1-Radyl-2-acyl-sn-glycero-3-phosphocholine  (cytosol)
   Genes: KDHFCO_10255

6. 1-tetradecanoyl-sn-glycerol 3-phosphate O-acyltransferase (n-C12:0), EC 2.3.1.51
   H+ + Dodecanoyl-ACP + 1-dodecanoyl-sn-glycerol 3-phosphate → ACP + 1,2-didodecanoyl-sn-glycerol 3-phosphate  (cytosol)
   Genes: KDHFCO_00630

7. 1-tetradecanoyl-sn-glycerol 3-phosphate O-acyltransferase (n-C14:0), EC 2.3.1.51
   H+ + Myristoyl-ACP + 1-tetradecanoyl-sn-glycerol 3-phosphate ⇌ ACP + 1,2-ditetradecanoyl-sn-glycerol 3-phosphate  (cytosol)
   Genes: KDHFCO_00630

8. 1-tetradec-7-enoyl-sn-glycerol 3-phosphate O-acyltransferase (n-C14:1), EC 2.3.1.51
   Tetradecenoyl-ACP + 1-tetradec-7-enoyl-sn-glycerol 3-phosphate → ACP + 1,2-ditetradec-7-enoyl-sn-glycerol 3-phosphate  (cytosol)
   Genes: KDHFCO_00630

9. 1-hexadecanoyl-sn-glycerol 3-phosphate O-acyltransferase (n-C16:0), EC 2.3.1.51
   Palmitoyl-ACP + 1-hexadecanoyl-sn-glycerol 3-phosphate → ACP + 1,2-dihexadecanoyl-sn-glycerol 3-phosphate  (cytosol)
   Genes: KDHFCO_00630

10. 1-hexadec-7-enoyl-sn-glycerol 3-phosphate O-acyltransferase (n-C16:1), EC 2.3.1.51
   Hexadecenoyl-ACP + 1-hexadec-9-enoyl-sn-glycerol 3-phosphate → ACP + 1,2-dihexadec-9-enoyl-sn-glycerol 3-phosphate  (cytosol)
   Genes: KDHFCO_00630

11. 1-octadecanoyl-sn-glycerol 3-phosphate O-acyltransferase (n-C18:0), EC 2.3.1.51
   H+ + Octadecanoyl-ACP + 1-octadecanoyl-sn-glycerol 3-phosphate → ACP + 1,2-dioctadecanoyl-sn-glycerol 3-phosphate  (cytosol)
   Genes: KDHFCO_00630

12. 1-octadec-7-enoyl-sn-glycerol 3-phosphate O-acyltransferase (n-C18:1), EC 2.3.1.51
   Octadecenoyl-ACP + 1-octadec-11-enoyl-sn-glycerol 3-phosphate → ACP + 1,2-dioctadec-11-enoyl-sn-glycerol 3-phosphate  (cytosol)
   Genes: KDHFCO_00630

13. palmitoyl-1-acylglycerol-3-phosphate O-acyltransferase, EC 2.3.1.51
   Palmitoyl-CoA + 1-hexadecanoyl-sn-glycerol 3-phosphate → CoA + 1,2-dihexadecanoyl-sn-glycerol 3-phosphate  (cytosol)
   Genes: KDHFCO_00630

14. myristoyl-1-acylglycerol-3-phosphate O-acyltransferase, EC 2.3.1.51
   H+ + Myristoyl-CoA + 1-tetradecanoyl-sn-glycerol 3-phosphate → CoA + 1,2-ditetradecanoyl-sn-glycerol 3-phosphate  (cytosol)
   Genes: KDHFCO_00630

15. stearoyl-1-acylglycerol-3-phosphate O-acyltransferase, EC 2.3.1.51
   H+ + strcoa + 1-octadecanoyl-sn-glycerol 3-phosphate → CoA + 1,2-dioctadecanoyl-sn-glycerol 3-phosphate  (cytosol)
   Genes: KDHFCO_00630

16. isoheptadecanoyl-1-acylglycerol-3-phosphate O-acyltransferase, EC 2.3.1.51
   fa11coa + 1-isoheptadecanoyl-sn-glycerol 3-phosphate → H+ + CoA + 1,2-diisoheptadecanoyl-sn-glycerol 3-phosphate  (cytosol)
   Genes: KDHFCO_00630

17. anteisoheptadecanoyl-1-acylglycerol-3-phosphate O-acyltransferase, EC 2.3.1.51
   fa12coa + 1-anteisoheptadecanoyl-sn-glycerol 3-phosphate → H+ + CoA + 1,2-dianteisoheptadecanoyl-sn-glycerol 3-phosphate  (cytosol)
   Genes: KDHFCO_00630

18. isotetradecanoyl-1-acylglycerol-3-phosphate O-acyltransferase, EC 2.3.1.51
   fa1coa + 1-isotetradecanoyl-sn-glycerol 3-phosphate → H+ + CoA + 1,2-diisotetradecanoyl-sn-glycerol 3-phosphate  (cytosol)
   Genes: KDHFCO_00630

19. isopentadecanoyl-1-acylglycerol-3-phosphate O-acyltransferase, EC 2.3.1.51
   fa3coa + 1-isopentadecanoyl-sn-glycerol 3-phosphate → H+ + CoA + 1,2-diisopentadecanoyl-sn-glycerol 3-phosphate  (cytosol)
   Genes: KDHFCO_00630

20. anteisopentadecanoyl-1-acylglycerol-3-phosphate O-acyltransferase, EC 2.3.1.51
   fa4coa + 1-anteisopentadecanoyl-sn-glycerol 3-phosphate → H+ + CoA + 1,2-dianteisopentadecanoyl-sn-glycerol 3-phosphate  (cytosol)
   Genes: KDHFCO_00630

21. isohexadecanoyl-1-acylglycerol-3-phosphate O-acyltransferase, EC 2.3.1.51
   fa6coa + 1-isohexadecanoyl-sn-glycerol 3-phosphate → H+ + CoA + 1,2-diisohexadecanoyl-sn-glycerol 3-phosphate  (cytosol)
   Genes: KDHFCO_00630

Subsystem: anandamide biosynthesis II